Pathway: Alanine, aspartate and glutamate metabolism - Wolbachia endosymbiont of Dipetalonema caudispina
KEGG pathway weu00250
Organism: Wolbachia endosymbiont of Dipetalonema caudispina (Prokaryotes > Bacteria > Alphaproteobacteria > Wolbachia)
Projected from a reference pathway through KEGG orthologs, so not all of it need apply to this organism.
Class: Metabolism > Amino acid metabolism

## Reactions
  L-Glutamate <=> Ammonia + 2-Oxoglutarate. L-Glutamate + NAD+ + H2O <=> 2-Oxoglutarate + Ammonia + NADH + H+ (R00243, EC 1.4.1.2). Catalysed by glutamate dehydrogenase: GOY14_01385.
  L-Glutamate => L-Glutamine. ATP + L-Glutamate + Ammonia <=> ADP + Orthophosphate + L-Glutamine (R00253, EC 6.3.1.2). Catalysed by glutamine synthetase: GOY14_01730.
  L-Glutamine => Ammonia + L-Glutamate. L-Glutamine + H2O <=> L-Glutamate + Ammonia (R00256, EC 3.5.1.2, 6.3.5.5). Catalysed by carbamoyl-phosphate synthase large subunit: carB (GOY14_02170); phosphoribosylformylglycinamidine synthase subunit PurQ / glutaminase: GOY14_03265.
  L-Glutamine => Carbamoyl phosphate. 2 ATP + L-Glutamine + HCO3- + H2O <=> 2 ADP + Orthophosphate + L-Glutamate + Carbamoyl phosphate (R00575, EC 6.3.5.5). Catalysed by carbamoyl-phosphate synthase large subunit: carB.
  L-Glutamine => D-Glucosamine 6-phosphate. L-Glutamine + D-Fructose 6-phosphate <=> L-Glutamate + D-Glucosamine 6-phosphate (R00768, EC 2.6.1.16). Catalysed by glutamine---fructose-6-phosphate transaminase (isomerizing): glmS (GOY14_03160).
  L-Glutamine => 5-Phosphoribosylamine. 5-Phosphoribosylamine + Diphosphate + L-Glutamate <=> L-Glutamine + 5-Phospho-alpha-D-ribose 1-diphosphate + H2O (R01072, EC 2.4.2.14). Catalysed by amidophosphoribosyltransferase: GOY14_01250.
  L-Aspartate <=> Oxaloacetate. L-Aspartate + 2-Oxoglutarate <=> Oxaloacetate + L-Glutamate (R00355, EC 2.6.1.1). Catalysed by aspartate aminotransferase: GOY14_00015.
  L-Aspartate => N6-(1,2-Dicarboxyethyl)-AMP. GTP + IMP + L-Aspartate <=> GDP + Orthophosphate + N6-(1,2-Dicarboxyethyl)-AMP (R01135, EC 6.3.4.4). Catalysed by adenylosuccinate synthase: GOY14_01725.
  N6-(1,2-Dicarboxyethyl)-AMP => Fumarate. N6-(1,2-Dicarboxyethyl)-AMP <=> Fumarate + AMP (R01083, EC 4.3.2.2). Catalysed by adenylosuccinate lyase: GOY14_01900.
  L-Aspartate => N-Carbamoyl-L-aspartate. Carbamoyl phosphate + L-Aspartate <=> Orthophosphate + N-Carbamoyl-L-aspartate (R01397, EC 2.1.3.2). Catalysed by aspartate carbamoyltransferase catalytic subunit: GOY14_03200.
